2702.493 (emmamglass/bacterialvaginosis_interactions): D-Glutamine and D-glutamate metabolism
Organism: Gardnerella vaginalis
3 reactions and 4 genes.
The model file names no subsystems; reactions are grouped by the subsystem or pathway that their identifiers have in BiGG, VMH, KEGG or MetaCyc, so a group may be only a fragment of its pathway.
Identifiers like gvg:HMPREF0421_20490 are KEGG genes, often of other species, which seem to stand in for this genome's matching genes.

1. Glutamate Racemase, EC 5.1.1.3
   L-Glutamate <-> D-Glutamate  (cytosol)
   Genes: gvg:HMPREF0421_20490

2. UDP-N-acetylmuramoyl-L-alanine:D-glutamate ligase(ADP-forming), EC 6.3.2.9
   UDP-N-acetylmuramoyl-L-alanine + ATP + D-Glutamate -> UDP-N-acetylmuramoyl-L-alanyl-D-glutamate + ADP + Phosphate + H+  (cytosol)
   Genes: gvg:HMPREF0421_20472

3. UDP-N-acetylmuramate:L-alanine ligase (ADP-forming), EC 6.3.2.8
   UDP-MurNAc + ATP + L-Alanine -> ADP + Phosphate + H+ + UDP-N-acetylmuramoyl-L-alanine  (cytosol)
   Genes: ndk:I601_2734 or gvg:HMPREF0421_20475

Genes: gvg:HMPREF0421_20490, gvg:HMPREF0421_20472, ndk:I601_2734, gvg:HMPREF0421_20475